One subsystem of Hyphomicrobium-nitrativorans (paromita98/RECONSTRUCTION-OF-GENOME-SCALE-METABOLIC-MODEL), a genome-scale metabolic model of Hyphomicrobium nitrativorans: 3 reactions.

1. ATP:D-glucose 6-phosphotransferase, EC 2.7.1.1, 2.7.1.2
   D-Glucose + ATP -> H+ + ADP + D-glucose-6-phosphate  (cytosol)
   KEGG R00299; MetaNetX MNXR100612

2. ATP:beta-D-glucose 6-phosphotransferase, EC 2.7.1.1, 2.7.1.2
   ATP + beta-D-Glucose -> H+ + ADP + beta-D-Glucose 6-phosphate  (cytosol)
   KEGG R01600; MetaNetX MNXR107081

3. ATP:alpha-D-glucose 6-phosphotransferase, EC 2.7.1.1, 2.7.1.2
   ATP + ALPHA-D-GLUCOSE -> H+ + ADP + 6-O-phosphonato-alpha-D-glucopyranose  (cytosol)

Subsystem: trehalose degradation IV